Cardiolipin Biosynthesis CL(a-13:0/18:0/23:0/25:0) (SMP0239649)

Organism: Homo sapiens
Category: Metabolite Pathway / Metabolic

Reactions among these elements
1. Dihydroxyacetone phosphate + NADH => Glycerol 3-phosphate + NAD; catalyst: Glycerol-3-phosphate dehydrogenase [NAD(+)], cytoplasmic (GPD1)
2. Anteisotridecanoyl-CoA + Glycerol 3-phosphate => Coenzyme A + LysoPA(a-13:0/0:0); catalyst: Glycerol-3-phosphate acyltransferase (GPAM)

Proteins
Glycerol-3-phosphate dehydrogenase [NAD(+)], cytoplasmic (GPD1, P21695); 1-Acyl-sn-glycerol-3-phosphate acyltransferase epsilon (AGPAT5, Q9NUQ2); Phosphatidate cytidylyltransferase 2 (CDS2, O95674); CDP-diacylglycerol--glycerol-3-phosphate 3-phosphatidyltransferase, mitochondrial (PGS1, Q32NB8); Phosphatidylglycerophosphatase and protein-tyrosine phosphatase 1 (PTPMT1, Q8WUK0); Cardiolipin synthase (CRLS1, Q9UJA2); Glycerol-3-phosphate acyltransferase

Genes in the diagram
GPAM

Metabolites
Anteisotridecanoyl-CoA; Coenzyme A; Cytidine monophosphate; Cytidine triphosphate; Dihydroxyacetone phosphate; Glycerol 3-phosphate; Hydrogen Ion; LysoPA(a-13:0/0:0); NAD; NADH; PG(16:0/16:0); Phosphate; Pyrophosphate; Stearoyl-CoA; Water

Summary
Cardiolipin (CL) is an important component of the inner mitochondrial membrane where it constitutes about 20% of the total lipid composition. It is essential for the optimal function of numerous enzymes that are involved in mitochondrial energy metabolism (Wikipedia). Cardiolipin biosynthesis occurs mainly in the mitochondria, but there also exists an alternative synthesis route for CDP-diacylglycerol that takes place in the endoplasmic reticulum. This second route may supplement this pathway. All membrane-localized enzymes are coloured dark green in the image. First, dihydroxyacetone phosphate (or glycerone phosphate) from glycolysis is used by the cytosolic enzyme glycerol-3-phosphate dehydrogenase [NAD(+)] to synthesize sn-glycerol 3-phosphate. Second, the mitochondrial outer membrane enzyme glycerol-3-phosphate acyltransferase esterifies an acyl-group to the sn-1 position of sn-glycerol 3-phosphate to form 1-acyl-sn-glycerol 3-phosphate (lysophosphatidic acid or LPA). Third, the enzyme 1-acyl-sn-glycerol-3-phosphate acyltransferase converts LPA into phosphatidic acid (PA or 1,2-diacyl-sn-glycerol 3-phosphate) by esterifying an acyl-group to the sn-2 position of the glycerol backbone. PA is then transferred to the inner mitochondrial membrane to continue cardiolipin synthesis. Fourth, magnesium-dependent phosphatidate cytidylyltransferase catalyzes the conversion of PA into CDP-diacylglycerol. Fifth, CDP-diacylglycerol--glycerol-3-phosphate 3-phosphatidyltransferase synthesizes phosphatidylglycerophosphate (PGP). Sixth, phosphatidylglycerophosphatase and protein-tyrosine phosphatase dephosphorylates PGP to form phosphatidylglycerol (PG). Last, cardiolipin synthase catalyzes the synthesis of cardiolipin by transferring a phosphatidyl group from a second CDP-diacylglycerol to PG. It requires a divalent metal cation cofactor.

References
PMID 16678169, PMID 21173190, PMID 22409430, PMID 18238778, PMID 16460752, PMID 24549054, PMID 7772607, PMID 14702039, PMID 17974005